One subsystem of Arnold2014_WT_Cntl_Loopless_100220 (HAHerrmann/FluxSamplingCol0Fum2), a genome-scale metabolic model of Arabidopsis thaliana: 3 reactions and 4 genes.

- Glutamate + Pyruvate ⇌ alpha-Ketoglutarate, 2-Oxoglutarate + Alanine in the chloroplast. Ala transaminase (EC 2.6.1.2), encoded by GGT1 [AT1G23310] or AOAT2 [AT1G70580] or AlaAT1 [AT1G17290].
- Glutamate + Pyruvate ⇌ Alanine + alpha-Ketoglutarate, 2-Oxoglutarate in the mitochondrion. Ala transaminase (EC 2.6.1.2), encoded by ALAAT2 [AT1G72330] or AlaAT1 [AT1G17290].
- Pyruvate + Glutamate ⇌ Alanine + alpha-Ketoglutarate, 2-Oxoglutarate in the peroxisome. Ala transaminase (EC 2.6.1.2), encoded by GGT1 [AT1G23310] or AOAT2 [AT1G70580].

Subsystem: alanine synthesis